One subsystem of Halo_GEM_v1.1 (Halo-GEM), a genome-scale metabolic model of an organism that the file does not name: 9 reactions and 27 genes.

- Oxaloacetate + H+ => CO2 + Pyruvate in the cytosol. Oxaloacetate decarboxylase (EC 1.1.1.38, 1.1.1.40, 4.1.1.-, 4.1.1.3), encoded by TD01GL001439.
- CoA + Pyruvate => Acetyl-CoA + Formate in the cytosol. Pyruvate formate lyase (EC 2.3.1.54), encoded by (TD01GL002632 and b0903_missing) or (TD01GL002632 and b3114_missing) or (TD01GL002632 and b0903_missing and b2579_missing).
- Acetaldehyde + CoA + NAD+ <=> Acetyl-CoA + NADH + H+ in the cytosol. Acetaldehyde dehydrogenase (acetylating) (EC 1.2.1.10), encoded by TD01GL000435.
- Acetyl-CoA + Phosphate <=> Acetyl phosphate + CoA in the cytosol. Phosphotransacetylase (EC 2.3.1.8), encoded by TD01GL000936.
- Acetate + ATP <=> Acetyl phosphate + ADP in the cytosol. Acetate kinase (EC 2.7.2.1, 2.7.2.15), encoded by TD01GL000937 or TD01GL002065.
- CoA + Pyruvate + 2 Flavodoxin semi oxidized <=> Acetyl-CoA + CO2 + H+ + 2 Flavodoxin reduced in the cytosol. Pyruvate synthase, no gene assigned.
- Formate + H+ => CO2 + Hydrogen in the cytosol. Formate-hydrogen lyase, encoded by (TD01GL000420 and TD01GL002642 and TD01GL003329 and TD01GL003333 and b2719_missing and b2721_missing and b2722_missing) or (TD01GL000420 and TD01GL002392 and TD01GL002645 and TD01GL002810 and TD01GL003333 and b2481_missing and b2483_missing and b2485_missing and b2487_missing and b2489_missing and b2490_missing). Closed in the default model.
- D-Lactate + NAD+ <=> NADH + H+ + Pyruvate in the cytosol. D-lactate dehydrogenase (EC 1.1.1.28), encoded by TD01GL003672.
- Ethanol + NAD+ <=> Acetaldehyde + NADH + H+ in the cytosol. Alcohol dehydrogenase (ethanol) (EC 1.1.1.1, 1.1.1.71), encoded by TD01GL002994.

Genes: TD01GL000435, TD01GL001439, TD01GL002994, TD01GL002632, b0903_missing, b3114_missing, b2579_missing, TD01GL000936, TD01GL000937, TD01GL002065, TD01GL000420, TD01GL002642, TD01GL003329, TD01GL003333, b2719_missing, b2721_missing, b2722_missing, TD01GL002392, TD01GL002645, TD01GL002810, b2481_missing, b2483_missing, b2485_missing, b2487_missing, b2489_missing, b2490_missing, TD01GL003672

Subsystem: Pyruvate Metabolism